Aromatic Compounds Degradation, B Ketoadipate pathway in an organism or community that the file does not name
Subsystem of 700097 (SBRG/Pseudomonas_putida_GEMs), a genome-scale metabolic model of an organism or community that the file does not name. It holds 23 reactions and 34 genes.
The model file names no subsystems; reactions are grouped by the subsystem or pathway that their identifiers have in BiGG, VMH, KEGG or MetaCyc, so a group may be only a fragment of its pathway.

1. feruloyl coenzyme A synthetase AMP forming (4CMCOAS), EC 6.2.1.12
   Trans 4 Hydroxycinnamate + ATP + CoA → AMP + P coumaroyl CoA C30H38N7O18P3S1 + Diphosphate  (cytosol)
   Genes: PP_3356

2. Enoyl CoA hydratasealdolase (COCOAHA)
   P coumaroyl CoA C30H38N7O18P3S1 + H2O → 4-Hydroxybenzaldehyde + Acetyl-CoA  (cytosol)
   Genes: PP_3358

3. benzoate 1 2 dioxygenase (BZ12DOX), EC 1.14.12.10
   Benzoate + H+ + NADH + O2 → Cis-1,2-Dihydroxycyclohexa-3,5-diene-1-carboxylate + NAD+  (cytosol)
   Genes: (pWW0_102 and pWW0_101 and pWW0_100) or (PP_3161 and PP_3162 and PP_3163)

4. 1 2 dihydrodihydroxybenzoate dehydrogenase (BZDIOLDH), EC 1.3.1.25
   Cis-1,2-Dihydroxycyclohexa-3,5-diene-1-carboxylate + NAD+ → Catechol + CO2 + NADH  (cytosol)
   Genes: PP_3164 or pWW0_099

5. catechol 1 2 dioxygenase (CATDOX), EC 1.13.11.1
   Catechol + O2 → Cis,cis-Muconate + 2 H+  (cytosol)
   Genes: 12633_03235

6. muconate cycloisomerase (MUCCYCI), EC 5.5.1.1
   Cis,cis-Muconate + H+ ⇌ Mucolactone  (cytosol)
   Genes: 12633_03237

7. mucolactone isomerase (MUCLI), EC 5.3.3.4
   Mucolactone ⇌ 5-Oxo-4,5-dihydrofuran-2-acetate  (cytosol)
   Genes: 12633_03236

8. 3 oxoadipate enol lactone hydrolase (OXOAEL), EC 3.1.1.24
   5-Oxo-4,5-dihydrofuran-2-acetate + H2O → 3-Oxoadipate + H+  (cytosol)
   Genes: 12633_03177 or 12633_04083 or 12633_04444 or 12633_05126

9. 3 oxoadipate CoA transferase (3OADPCOAT), EC 2.8.3.6
   3-Oxoadipate + Succinyl-CoA → 3-Oxoadipyl-CoA + Succinate  (cytosol)
   Genes: (PP_3951 and PP_3952) or 31800_03943

10. feruloyl coenzyme A synthetase AMP forming (CAFFCOA), EC 6.2.1.12
   3,4-Dihydroxy-trans-cinnamate + ATP + CoA → AMP + Caffeoyl-CoA + Diphosphate  (cytosol)
   Genes: PP_3356

11. Enoyl CoA hydratasealdolase (CACOAHA)
   Caffeoyl-CoA + H2O → 3,4-dihydroxybenzaldehyde + Acetyl-CoA  (cytosol)
   Genes: PP_3358

12. Vanillin NAD oxidoreductase 34dhbald (VNDH_3), EC 1.2.1.67
   3,4-dihydroxybenzaldehyde + H2O + NAD+ → 3,4-Dihydroxybenzoate + 2 H+ + NADH  (cytosol)
   Genes: PP_3357

13. protocatechuate 3 4 dioxygenase (PCADYOX), EC 1.13.11.3
   3,4-Dihydroxybenzoate + O2 → Cis,cis-Butadiene-1,2,4-tricarboxylate + 2 H+  (cytosol)
   Genes: 12633_04675 or 12633_04676

14. 3 carboxy cis cis muconate cycloisomerase (MUCCY_kt), EC 5.5.1.2
   Cis,cis-Butadiene-1,2,4-tricarboxylate + H+ → 4-Carboxymuconolactone  (cytosol)
   Genes: 12633_04445

15. 4 carboxymuconolactone decarboxylase (4CMLCL_kt), EC 4.1.1.44
   4-Carboxymuconolactone + H+ → 5-Oxo-4,5-dihydrofuran-2-acetate + CO2  (cytosol)
   Genes: PP_1381 or PP_3648

16. coniferyl alcohol dehydrogenase (COALCDH)
   Coniferol + NAD+ → Coniferyl aldehyde + H+ + NADH  (cytosol)
   Genes: PP_2426

17. coniferyl aldehyde dehydrogenase (COALDDH), EC 1.2.1.68
   Coniferyl aldehyde + H2O + NAD+ → Ferulate + 2 H+ + NADH  (cytosol)
   Genes: 12633_02634 or 12633_05238

18. feruloyl coenzyme A synthetase AMP forming (FERULCOAS), EC 6.2.1.12
   ATP + CoA + Ferulate → AMP + Feruloyl-CoA + Diphosphate  (cytosol)
   Genes: PP_3356

19. enoyl coa hydratasealdolase (FCOAHA), EC 4.1.2.41
   Feruloyl-CoA + H2O → Acetyl-CoA + Vanillin  (cytosol)
   Genes: PP_3358

20. VanillinNAD oxidoreductase (VNDH), EC 1.2.1.67
   H2O + NAD+ + Vanillin → 2 H+ + NADH + Vanillate  (cytosol)
   Genes: PP_3357

21. vanillateoxygen oxidoreductase demethylating (VNTDM), EC 1.14.13.82
   H+ + NADH + O2 + Vanillate → 3,4-Dihydroxybenzoate + Formaldehyde + H2O + NAD+  (cytosol)
   Genes: PP_3736 and PP_3737

22. dehydroshikimate dehydratase (DHSKDH), EC 4.2.1.118
   3-Dehydroshikimate → 3,4-Dihydroxybenzoate + H2O  (cytosol)
   Genes: PP_2554 or 12633_04107

23. 4 hydroxybenzoate NADPHoxygen oxidoreductase 3 hydroxylating (4HBHYOX), EC 1.14.13.2
   4-Hydroxybenzoate + H+ + NADPH + O2 → 3,4-Dihydroxybenzoate + H2O + NADP+  (cytosol)
   Genes: pobA [PP_3537]

Genes: PP_3951, PP_3952, 31800_03943, PP_3356, PP_1381, PP_3648, pWW0_102, pWW0_101, pWW0_100, PP_3161, PP_3162, PP_3163, PP_3164, pWW0_099, PP_3358, 12633_03235, PP_2426, 12633_02634, 12633_05238, PP_2554, 12633_04107, 12633_03237, 12633_04445, 12633_03236, 12633_03177, 12633_04083, 12633_04444, 12633_05126, 12633_04675, 12633_04676, PP_3357, PP_3736, PP_3737, pobA